Streptomycin biosynthesis - Pantoea sp. PSNIH2
KEGG pathway panp00521
Organism: Pantoea sp. PSNIH2 (Prokaryotes > Bacteria > Enterobacteria > Pantoea)
Projected from a reference pathway through KEGG orthologs, so not all of it need apply to this organism.
Class: Metabolism > Biosynthesis of other secondary metabolites

Streptomycin is an aminocyclitol-aminoglycoside antibiotic produced by Streptomyces griseus. Streptomycin consists of aminocyclitol (streptidine), 6-deoxyhexose (streptose), and N-methyl-L-glucosamine moieties, which are formed by independent biosynthetic pathways. All of the moieties are derived from D-glucose. The streptidine moiety is synthesized via myo-inositol, which is then oxidized at C-1 and transaminated to give scyllo-inosamine. After phosphorylation, the compound is transamidinated by arginine. The same procedure is repeated at the C-3 position. The streptose moiety is made from D-glucose via a dTDP-glucose pathway. The exact biosynthetic route for the N-methyl-L-glucosamine moiety is unknown, though the biosynthetic gene cluster have been proposed.

## dTDP-L-Rha biosynthesis, Glc-1P => dTDP-L-Rha (module M00793, complete in this genome)
1) D-Glucose 1-phosphate => dTDP-glucose. dTTP + D-Glucose 1-phosphate <=> Diphosphate + dTDP-glucose (R02328, EC 2.7.7.24). Catalysed by glucose-1-phosphate thymidylyltransferase: PSNIH2_05930, PSNIH2_16600.
2) dTDP-glucose => dTDP-4-oxo-6-deoxy-D-glucose. dTDP-glucose <=> dTDP-4-oxo-6-deoxy-D-glucose + H2O (R06513, EC 4.2.1.46). Catalysed by dTDP-glucose 4,6-dehydratase: PSNIH2_16605.
3) dTDP-4-oxo-6-deoxy-D-glucose <=> dTDP-4-dehydro-beta-L-rhamnose (R06514, EC 5.1.3.13). Catalysed by dTDP-4-dehydrorhamnose 3,5-epimerase: PSNIH2_05925.
4) dTDP-4-dehydro-beta-L-rhamnose => dTDP-L-rhamnose. dTDP-L-rhamnose + NADP+ <=> dTDP-4-dehydro-beta-L-rhamnose + NADPH + H+ (R02777, EC 1.1.1.133). Catalysed by dTDP-4-dehydrorhamnose reductase: PSNIH2_05920.

## Further reactions
  D-Glucose 1-phosphate <=> D-Glucose 6-phosphate (R08639, EC 5.4.2.2). Catalysed by phosphoglucomutase: PSNIH2_12095.
  1D-myo-Inositol 3-phosphate => myo-Inositol. 1D-myo-Inositol 3-phosphate + H2O <=> myo-Inositol + Orthophosphate (R01187, EC 3.1.3.25). Catalysed by myo-inositol-1(or 4)-monophosphatase: PSNIH2_03140.
  myo-Inositol => 2,4,6/3,5-Pentahydroxycyclohexanone. myo-Inositol + NAD+ <=> 2,4,6/3,5-Pentahydroxycyclohexanone + NADH + H+ (R01183, EC 1.1.1.18). Catalysed by myo-inositol 2-dehydrogenase / D-chiro-inositol 1-dehydrogenase: PSNIH2_18565.
  D-Glucose => D-Glucose 6-phosphate. ATP + D-Glucose <=> ADP + D-Glucose 6-phosphate (R00299, EC 2.7.1.2). Catalysed by glucokinase: glk (PSNIH2_03835).

## Compounds on the reference map, across all species
D-Glucose; D-Glucose 6-phosphate; D-Glucose 1-phosphate; myo-Inositol; Streptomycin; dTDP-4-dehydro-beta-L-rhamnose; 2,4,6/3,5-Pentahydroxycyclohexanone; dTDP-glucose; Streptidine 6-phosphate; Streptomycin 6-phosphate; 1-Amino-1-deoxy-scyllo-inositol; Dihydrostreptomycin 6-phosphate; 1-Amino-1-deoxy-scyllo-inositol 4-phosphate; 1-Guanidino-1-deoxy-scyllo-inositol 4-phosphate; 1D-1-Guanidino-3-amino-1,3-dideoxy-scyllo-inositol; dTDP-L-rhamnose; dTDP-L-dihydrostreptose; 1D-myo-Inositol 3-phosphate; 1-Guanidino-1-deoxy-scyllo-inositol; 1D-1-Guanidino-1-deoxy-3-dehydro-scyllo-inositol; O-(1->4)-alpha-L-Dihydrostreptosyl-streptidine 6-phosphate; NDP-N-methyl-L-glucosamine; N1-Amidinostreptamine 6-phosphate; dTDP-4-oxo-6-deoxy-D-glucose

## Modules complete in this genome
  dTDP-L-Rha biosynthesis, Glc-1P => dTDP-L-Rha (M00793)

## Related pathways
  Polyketide sugar unit biosynthesis
